Pathway: 2-Oxocarboxylic acid metabolism - Magnetospira sp. QH-2
KEGG pathway magq01210
Organism: Magnetospira sp. QH-2 (Prokaryotes > Bacteria > Alphaproteobacteria > Magnetospira)
Genes are placed on KEGG's reference pathway by orthology. The organism may not use every step.
Class: Pathway map

2-Oxocarboxylic acids, also called 2-oxo acids and alpha-keto acids, are the most elementary set of metabolites that includes pyruvate (2-oxopropanoate), 2-oxobutanoate, oxaloacetate (2-oxosuccinate) and 2-oxoglutarate. This diagram illustrates the architecture of chain extension and modification reaction modules for 2-oxocarboxylic acids. The chain extension module RM001 is a tricarboxylic pathway where acetyl-CoA derived carbon is used to extend the chain length by one. The chain modification modules RM002 (including RM032) and RM033, together with a reductive amination step (RC00006 or RC00036), generate basic and branched-chain amino acids, respectively. The modification module RM030 is used in the biosynthesis of glucosinolates, a class of plant secondary metabolites, for conversion to oxime followed by addition of thio-glucose moiety. Furthermore, the chain extension from 2-oxoadipate to 2-oxosuberate is followed by coenzyme B biosynthesis in methonogenic archaea.

## Valine/isoleucine biosynthesis, pyruvate => valine / 2-oxobutanoate => isoleucine (module M00019, complete in this genome)
1. Pyruvate => (S)-2-Acetolactate. (S)-2-Acetolactate + CO2 <=> 2 Pyruvate (R00226, EC 2.2.1.6). Catalysed by acetolactate synthase I/II/III large subunit: ilvI (MGMAQ_2454); acetolactate synthase I/III small subunit: ilvH (MGMAQ_2453).
2. (S)-2-Acetolactate <=> 3-Hydroxy-3-methyl-2-oxobutanoic acid (R05071, EC 1.1.1.86). Catalysed by ketol-acid reductoisomerase: ilvC (MGMAQ_2452).
3. 3-Hydroxy-3-methyl-2-oxobutanoic acid => (R)-2,3-Dihydroxy-3-methylbutanoate. (R)-2,3-Dihydroxy-3-methylbutanoate + NADP+ <=> 3-Hydroxy-3-methyl-2-oxobutanoic acid + NADPH + H+ (R04440, EC 1.1.1.86). Catalysed by ketol-acid reductoisomerase: ilvC.
* Alternative to steps 2-3: (S)-2-Acetolactate => (R)-2,3-Dihydroxy-3-methylbutanoate. (R)-2,3-Dihydroxy-3-methylbutanoate + NADP+ <=> (S)-2-Acetolactate + NADPH + H+ (R04439, EC 1.1.1.86). Catalysed by ketol-acid reductoisomerase: ilvC.
4. (R)-2,3-Dihydroxy-3-methylbutanoate => 3-Methyl-2-oxobutanoic acid. (R)-2,3-Dihydroxy-3-methylbutanoate <=> 3-Methyl-2-oxobutanoic acid + H2O (R04441, EC 4.2.1.9). Catalysed by dihydroxy-acid dehydratase: ilvD (MGMAQ_1626).
5. 3-Methyl-2-oxobutanoic acid <=> L-Valine. L-Valine + 2-Oxoglutarate <=> 3-Methyl-2-oxobutanoic acid + L-Glutamate (R01214, EC 2.6.1.42). Catalysed by branched-chain amino acid aminotransferase: ilvE (MGMAQ_0306), ilvE (MGMAQ_0692).
6. New starting compound: 2-Oxobutanoate => (S)-2-Aceto-2-hydroxybutanoate. Pyruvate + 2-Oxobutanoate <=> (S)-2-Aceto-2-hydroxybutanoate + CO2 (R08648, EC 2.2.1.6). Catalysed by acetolactate synthase I/II/III large subunit: ilvI; acetolactate synthase I/III small subunit: ilvH.
7. (S)-2-Aceto-2-hydroxybutanoate <=> (R)-3-Hydroxy-3-methyl-2-oxopentanoate (R05069, EC 1.1.1.86). Catalysed by ketol-acid reductoisomerase: ilvC.
8. (R)-3-Hydroxy-3-methyl-2-oxopentanoate => (R)-2,3-Dihydroxy-3-methylpentanoate. (R)-2,3-Dihydroxy-3-methylpentanoate + NADP+ <=> (R)-3-Hydroxy-3-methyl-2-oxopentanoate + NADPH + H+ (R05068, EC 1.1.1.86). Catalysed by ketol-acid reductoisomerase: ilvC.
9. (R)-2,3-Dihydroxy-3-methylpentanoate => (S)-3-Methyl-2-oxopentanoic acid. (R)-2,3-Dihydroxy-3-methylpentanoate <=> (S)-3-Methyl-2-oxopentanoic acid + H2O (R05070, EC 4.2.1.9). Catalysed by dihydroxy-acid dehydratase: ilvD.
10. (S)-3-Methyl-2-oxopentanoic acid <=> L-Isoleucine. L-Isoleucine + 2-Oxoglutarate <=> (S)-3-Methyl-2-oxopentanoic acid + L-Glutamate (R02199, EC 2.6.1.42). Catalysed by branched-chain amino acid aminotransferase: ilvE.

## Citrate cycle, first carbon oxidation, oxaloacetate => 2-oxoglutarate (module M00010, complete in this genome)
1. Oxaloacetate + Acetyl-CoA => Citrate. Citrate + CoA <=> Acetyl-CoA + H2O + Oxaloacetate (R00351, EC 2.3.3.1). Catalysed by citrate synthase: gltA (MGMAQ_2078).
2. Citrate => Isocitrate. Citrate <=> cis-Aconitate + H2O (R01325, EC 4.2.1.3). Catalysed by aconitate hydratase 2 / 2-methylisocitrate dehydratase: acnB (MGMAQ_2685). Then: Isocitrate <=> cis-Aconitate + H2O (R01900, EC 4.2.1.3). Catalysed by aconitate hydratase 2 / 2-methylisocitrate dehydratase: acnB. Alternatively: Citrate <=> Isocitrate (R01324, EC 4.2.1.3). Catalysed by aconitate hydratase 2 / 2-methylisocitrate dehydratase: acnB.
3. Isocitrate => 2-Oxoglutarate. Isocitrate + NADP+ <=> Oxalosuccinate + NADPH + H+ (R01899, EC 1.1.1.42). Catalysed by isocitrate dehydrogenase: icd (MGMAQ_2432), icd (MGMAQ_2596). Then: Oxalosuccinate <=> 2-Oxoglutarate + CO2 (R00268, EC 1.1.1.42). Catalysed by isocitrate dehydrogenase: icd. Alternatively: Isocitrate + NADP+ <=> 2-Oxoglutarate + CO2 + NADPH + H+ (R00267, EC 1.1.1.42). Catalysed by isocitrate dehydrogenase: icd.

## Ornithine biosynthesis, glutamate => ornithine (module M00028, complete in this genome)
1. L-Glutamate => N-Acetyl-L-glutamate. Acetyl-CoA + L-Glutamate <=> CoA + N-Acetyl-L-glutamate (R00259, EC 2.3.1.1). Catalysed by glutamate N-acetyltransferase / amino-acid N-acetyltransferase: argJ (MGMAQ_2801).
2. N-Acetyl-L-glutamate => N-Acetyl-L-glutamate 5-phosphate. ATP + N-Acetyl-L-glutamate <=> ADP + N-Acetyl-L-glutamate 5-phosphate (R02649, EC 2.7.2.8). Catalysed by acetylglutamate kinase: argB (MGMAQ_0119).
3. N-Acetyl-L-glutamate 5-phosphate => N-Acetyl-L-glutamate 5-semialdehyde. N-Acetyl-L-glutamate 5-semialdehyde + Orthophosphate + NADP+ <=> N-Acetyl-L-glutamate 5-phosphate + NADPH + H+ (R03443, EC 1.2.1.38). Catalysed by N-acetyl-gamma-glutamyl-phosphate reductase: argC (MGMAQ_1811).
4. N-Acetyl-L-glutamate 5-semialdehyde => N-Acetylornithine. N-Acetylornithine + 2-Oxoglutarate <=> N-Acetyl-L-glutamate 5-semialdehyde + L-Glutamate (R02283, EC 2.6.1.11). Catalysed by acetylornithine/N-succinyldiaminopimelate aminotransferase: argD (MGMAQ_3519).
5. N-Acetylornithine => L-Ornithine. N-Acetylornithine + L-Glutamate <=> L-Ornithine + N-Acetyl-L-glutamate (R02282, EC 2.3.1.35). Catalysed by glutamate N-acetyltransferase / amino-acid N-acetyltransferase: argJ.

## Leucine biosynthesis, 2-oxoisovalerate => 2-oxoisocaproate (module M00432, complete in this genome)
1. 3-Methyl-2-oxobutanoic acid + Acetyl-CoA => alpha-Isopropylmalate. alpha-Isopropylmalate + CoA <=> Acetyl-CoA + 3-Methyl-2-oxobutanoic acid + H2O (R01213, EC 2.3.3.13). Catalysed by 2-isopropylmalate synthase: leuA (MGMAQ_2923), MGMAQ_3631.
2. alpha-Isopropylmalate => (2R,3S)-3-Isopropylmalate. alpha-Isopropylmalate <=> 2-Isopropylmaleate + H2O (R03968, EC 4.2.1.33). Catalysed by 3-isopropylmalate/(R)-2-methylmalate dehydratase large subunit: leuC (MGMAQ_0604); 3-isopropylmalate/(R)-2-methylmalate dehydratase small subunit: leuD (MGMAQ_3570). Then: (2R,3S)-3-Isopropylmalate <=> 2-Isopropylmaleate + H2O (R04001, EC 4.2.1.33). Catalysed by 3-isopropylmalate/(R)-2-methylmalate dehydratase large subunit: leuC; 3-isopropylmalate/(R)-2-methylmalate dehydratase small subunit: leuD.
3. (2R,3S)-3-Isopropylmalate => 4-Methyl-2-oxopentanoate. (2R,3S)-3-Isopropylmalate + NAD+ <=> (2S)-2-Isopropyl-3-oxosuccinate + NADH + H+ (R04426, EC 1.1.1.85). Catalysed by 3-isopropylmalate dehydrogenase: leuB (MGMAQ_0088). Then: 4-Methyl-2-oxopentanoate + CO2 <=> (2S)-2-Isopropyl-3-oxosuccinate (R01652). Non-enzymatic.

## Isoleucine biosynthesis, pyruvate => 2-oxobutanoate (module M00535, partly present)
1. Pyruvate => (R)-2-Methylmalate. Reaction R07399. No gene is listed for this step.
2. (R)-2-Methylmalate => 2-Methylmaleate. (R)-2-Methylmalate <=> 2-Methylmaleate + H2O (R03896, EC 4.2.1.35). Catalysed by 3-isopropylmalate/(R)-2-methylmalate dehydratase large subunit: leuC; 3-isopropylmalate/(R)-2-methylmalate dehydratase small subunit: leuD.
3. 2-Methylmaleate => D-erythro-3-Methylmalate. 2-Methylmaleate + H2O <=> D-erythro-3-Methylmalate (R03898, EC 4.2.1.35). Catalysed by 3-isopropylmalate/(R)-2-methylmalate dehydratase large subunit: leuC; 3-isopropylmalate/(R)-2-methylmalate dehydratase small subunit: leuD.
4. D-erythro-3-Methylmalate => 2-Oxobutanoate. 2-Oxobutanoate + CO2 + NADH + H+ <=> D-erythro-3-Methylmalate + NAD+ (R00994, EC 1.1.1.85). Catalysed by 3-isopropylmalate dehydrogenase: leuB.

## Further reactions
* L-Aspartate => 4-Phospho-L-aspartate. ATP + L-Aspartate <=> ADP + 4-Phospho-L-aspartate (R00480, EC 2.7.2.4). Catalysed by aspartate kinase: lysC (MGMAQ_1262).
* 4-Phospho-L-aspartate => L-Aspartate 4-semialdehyde. L-Aspartate 4-semialdehyde + Orthophosphate + NADP+ <=> 4-Phospho-L-aspartate + NADPH + H+ (R02291, EC 1.2.1.11). Catalysed by aspartate-semialdehyde dehydrogenase: asd (MGMAQ_0270).
* Links 2-Oxoglutarate + L-Phenylalanine and L-Glutamate + Phenylpyruvate. L-Phenylalanine + 2-Oxoglutarate <=> Phenylpyruvate + L-Glutamate (R00694, EC 2.6.1.1). Catalysed by aspartate aminotransferase: aatA (MGMAQ_3208).
* Links 2-Oxoglutarate + L-Tyrosine and L-Glutamate + 3-(4-Hydroxyphenyl)pyruvate. L-Tyrosine + 2-Oxoglutarate <=> 3-(4-Hydroxyphenyl)pyruvate + L-Glutamate (R00734, EC 2.6.1.1). Catalysed by aspartate aminotransferase: aatA.
* 2-Oxoglutarate => Succinyl-CoA. 2 Reduced ferredoxin + Succinyl-CoA + CO2 + 2 H+ <=> 2 Oxidized ferredoxin + 2-Oxoglutarate + CoA (R01197, EC 1.2.7.11, 1.2.7.3). Catalysed by 2-oxoglutarate/2-oxoacid ferredoxin oxidoreductase subunit alpha: MGMAQ_3001; 2-oxoglutarate/2-oxoacid ferredoxin oxidoreductase subunit beta: MGMAQ_3000.
* 2-Oxoglutarate => Succinyl-CoA. 2-Oxoglutarate + CoA + NAD+ <=> Succinyl-CoA + CO2 + NADH + H+ (R08549, EC 1.2.1.105). Catalysed by 2-oxoglutarate dehydrogenase E1 component: sucA (MGMAQ_3624); dihydrolipoyl dehydrogenase: lpd (MGMAQ_2049), lpd (MGMAQ_3626); 2-oxoglutarate dehydrogenase E2 component (dihydrolipoamide succinyltransferase): sucB (MGMAQ_3625).
* 2-Oxoadipate => Glutaryl-CoA. 2-Oxoadipate + CoA + NAD+ <=> Glutaryl-CoA + CO2 + NADH + H+ (R01933, EC 1.2.1.-). Catalysed by dihydrolipoyl dehydrogenase: lpd; 2-oxoglutarate dehydrogenase E2 component (dihydrolipoamide succinyltransferase): sucB.
* Pyruvate => Acetyl-CoA. Pyruvate + CoA + NAD+ <=> Acetyl-CoA + CO2 + NADH + H+ (R00209, EC 1.2.1.104). Catalysed by pyruvate dehydrogenase E1 component subunit alpha: pdhA (MGMAQ_2052); pyruvate dehydrogenase E1 component subunit beta: pdhB (MGMAQ_2051); dihydrolipoyl dehydrogenase: lpd; pyruvate dehydrogenase E2 component (dihydrolipoyllysine-residue acetyltransferase): pdhC (MGMAQ_2050).
* Pyruvate => Acetyl-CoA. 2 Reduced ferredoxin + Acetyl-CoA + CO2 + 2 H+ <=> 2 Oxidized ferredoxin + Pyruvate + CoA (R01196, EC 1.2.7.1, 1.2.7.11). Catalysed by pyruvate ferredoxin oxidoreductase alpha subunit: porA (MGMAQ_1745); pyruvate ferredoxin oxidoreductase beta subunit: porB (MGMAQ_1746); pyruvate ferredoxin oxidoreductase gamma subunit: porC (MGMAQ_1744); 2-oxoglutarate/2-oxoacid ferredoxin oxidoreductase subunit alpha: MGMAQ_3001; 2-oxoglutarate/2-oxoacid ferredoxin oxidoreductase subunit beta: MGMAQ_3000.
* 3-Methyl-2-oxobutanoic acid => 2-Methylpropanoyl-CoA. 3-Methyl-2-oxobutanoic acid + CoA + NAD+ <=> 2-Methylpropanoyl-CoA + CO2 + NADH + H+ (R01210, EC 1.2.1.25). Catalysed by dihydrolipoyl dehydrogenase: lpd.
* 2-Oxobutanoate => Propanoyl-CoA. 2 Oxidized ferredoxin + 2-Oxobutanoate + CoA <=> 2 Reduced ferredoxin + Propanoyl-CoA + CO2 + 2 H+ (R01199, EC 1.2.7.1). Catalysed by pyruvate ferredoxin oxidoreductase alpha subunit: porA; pyruvate ferredoxin oxidoreductase beta subunit: porB; pyruvate ferredoxin oxidoreductase gamma subunit: porC.
* 2-Oxobutanoate <=> (S)-2-Aminobutanoate. (S)-2-Aminobutanoate + 2-Oxoglutarate <=> 2-Oxobutanoate + L-Glutamate (R10991, EC 2.6.1.42). Catalysed by branched-chain amino acid aminotransferase: ilvE.
* (S)-3-Methyl-2-oxopentanoic acid => (S)-2-Methylbutanoyl-CoA. (S)-3-Methyl-2-oxopentanoic acid + CoA + NAD+ <=> (S)-2-Methylbutanoyl-CoA + CO2 + NADH + H+ (R03171, EC 1.2.1.25). Catalysed by dihydrolipoyl dehydrogenase: lpd.
* Oxaloacetate <=> L-Aspartate. L-Aspartate + 2-Oxoglutarate <=> Oxaloacetate + L-Glutamate (R00355, EC 2.6.1.1). Catalysed by aspartate aminotransferase: aatA.
* alpha-Isopropylmalate => (2R,3S)-3-Isopropylmalate. (2R,3S)-3-Isopropylmalate <=> alpha-Isopropylmalate (R10170, EC 4.2.1.33). Catalysed by 3-isopropylmalate/(R)-2-methylmalate dehydratase large subunit: leuC; 3-isopropylmalate/(R)-2-methylmalate dehydratase small subunit: leuD.
* (2R,3S)-3-Isopropylmalate => 4-Methyl-2-oxopentanoate. (2R,3S)-3-Isopropylmalate + NAD+ <=> 4-Methyl-2-oxopentanoate + CO2 + NADH + H+ (R10052, EC 1.1.1.85). Catalysed by 3-isopropylmalate dehydrogenase: leuB.
* 4-Methyl-2-oxopentanoate <=> L-Leucine. L-Leucine + 2-Oxoglutarate <=> 4-Methyl-2-oxopentanoate + L-Glutamate (R01090, EC 2.6.1.42). Catalysed by branched-chain amino acid aminotransferase: ilvE.
* 4-Methyl-2-oxopentanoate => 3-Methylbutanoyl-CoA. 4-Methyl-2-oxopentanoate + CoA + NAD+ <=> 3-Methylbutanoyl-CoA + CO2 + NADH + H+ (R01651, EC 1.2.1.25). Catalysed by dihydrolipoyl dehydrogenase: lpd.
* L-Alanine <=> Pyruvate. L-Alanine + Glyoxylate <=> Pyruvate + Glycine (R00369, EC 2.6.1.44). Catalysed by alanine-glyoxylate transaminase / serine-glyoxylate transaminase / serine-pyruvate transaminase: agxt (MGMAQ_2502).
* 2-(2'-Methylthio)ethylmalic acid <=> 3-(2'-Methylthio)ethylmalic acid (R08620, EC 4.2.1.170). Catalysed by 3-isopropylmalate/(R)-2-methylmalate dehydratase large subunit: leuC.
* Links 2-Oxo-5-methylthiopentanoic acid and Homomethionine. 2-Oxo-5-methylthiopentanoic acid + L-Amino acid <=> Homomethionine + 2-Oxo acid (R08622, EC 2.6.1.-). Catalysed by branched-chain amino acid aminotransferase: ilvE.
* 2-(3'-Methylthio)propylmalic acid <=> 3-(3'-Methylthio)propylmalic acid (R08624, EC 4.2.1.170). Catalysed by 3-isopropylmalate/(R)-2-methylmalate dehydratase large subunit: leuC.
* Links 2-Oxo-6-methylthiohexanoic acid and Dihomomethionine. 2-Oxo-6-methylthiohexanoic acid + L-Amino acid <=> Dihomomethionine + 2-Oxo acid (R08626, EC 2.6.1.-). Catalysed by branched-chain amino acid aminotransferase: ilvE.
* 2-(4'-Methylthio)butylmalic acid <=> 3-(4'-Methylthio)butylmalic acid (R08628, EC 4.2.1.170). Catalysed by 3-isopropylmalate/(R)-2-methylmalate dehydratase large subunit: leuC.
* 2-(5'-Methylthio)pentylmalic acid <=> 3-(5'-Methylthio)pentylmalic acid (R08634, EC 4.2.1.170). Catalysed by 3-isopropylmalate/(R)-2-methylmalate dehydratase large subunit: leuC.
* 2-(6'-Methylthio)hexylmalic acid <=> 3-(6'-Methylthio)hexylmalic acid (R08641, EC 4.2.1.170). Catalysed by 3-isopropylmalate/(R)-2-methylmalate dehydratase large subunit: leuC.
* 2-(7'-Methylthio)heptylmalic acid <=> 3-(7'-Methylthio)heptylmalic acid (R08645, EC 4.2.1.170). Catalysed by 3-isopropylmalate/(R)-2-methylmalate dehydratase large subunit: leuC.

## Modules complete in this genome
* Valine/isoleucine biosynthesis, pyruvate => valine / 2-oxobutanoate => isoleucine (M00019)
* Ornithine biosynthesis, glutamate => ornithine (M00028)
* Citrate cycle, first carbon oxidation, oxaloacetate => 2-oxoglutarate (M00010)
* Citrate cycle, second carbon oxidation, 2-oxoglutarate => oxaloacetate (M00011)
* Leucine biosynthesis, 2-oxoisovalerate => 2-oxoisocaproate (M00432)
* Pyruvate oxidation, pyruvate => acetyl-CoA (M00307)
